Pathway: Caprolactam degradation - Pseudomonas sp. DTU12.3
KEGG pathway psdu00930
Organism: Pseudomonas sp. DTU12.3 (Prokaryotes > Bacteria > other Gammaproteobacteria > Pseudomonas)
Projected from a reference pathway through KEGG orthologs, so not all of it need apply to this organism.
Only part of this genome's gene assignments is listed here.
Class: Metabolism > Xenobiotics biodegradation and metabolism

[Reactions]
- 5-Carboxy-2-pentenoyl-CoA => (3S)-3-Hydroxyadipyl-CoA. 5-Carboxy-2-pentenoyl-CoA + H2O <=> (3S)-3-Hydroxyadipyl-CoA (R06942, EC 4.2.1.17). Catalysed by 3-hydroxyacyl-CoA dehydrogenase / enoyl-CoA hydratase / 3-hydroxybutyryl-CoA epimerase / enoyl-CoA isomerase: fadB (C2E19_20330).
- (3S)-3-Hydroxyadipyl-CoA => 3-Oxoadipyl-CoA. (3S)-3-Hydroxyadipyl-CoA + NAD+ <=> 3-Oxoadipyl-CoA + NADH + H+ (R06941, EC 1.1.1.35). Catalysed by 3-hydroxyacyl-CoA dehydrogenase / enoyl-CoA hydratase / 3-hydroxybutyryl-CoA epimerase / enoyl-CoA isomerase: fadB.
